One subsystem of AGORA2 Lachnoclostridium nov ERR171281, a genome-scale metabolic model of Lachnoclostridium nov ERR171281, version 2.01: 12 reactions and 15 genes.
Reactions are grouped by the subsystem they have in other AGORA2 strains.

- dCMP + H2O + H+ ⇌ dUMP + Ammonium in the cytoplasm. DCMP Deaminase (EC 3.5.4.12), encoded by ERR171281.contigs.RAST.CDS.3510 or ERR171281.contigs.RAST.CDS.3777.
- dUMP + H2O → Deoxyuridine + phosphate in the cytoplasm. 5-Nucleotidase (dUMP) (EC 3.1.3.5, 3.1.3.89), encoded by ERR171281.contigs.RAST.CDS.5427.
- dUTP + H2O → dUMP + H+ + Diphosphate in the cytoplasm. DUTP Diphosphatase (EC 3.6.1.-, 3.6.1.23, 3.6.1.9), encoded by ERR171281.contigs.RAST.CDS.445 or ERR171281.contigs.RAST.CDS.966 or ERR171281.contigs.RAST.CDS.911 or ERR171281.contigs.RAST.CDS.4089 or ERR171281.contigs.RAST.CDS.5018.
- dCMP + H2O → Deoxycytidine + phosphate in the cytoplasm. 5-Nucleotidase (dCMP) (EC 3.1.3.5, 3.1.3.89), encoded by ERR171281.contigs.RAST.CDS.5427.
- Deoxycytidine + H2O + H+ → Deoxyuridine + Ammonium in the cytoplasm. Deoxycytidine Deaminase (EC 3.5.4.5), encoded by ERR171281.contigs.RAST.CDS.2449 or ERR171281.contigs.RAST.CDS.3530.
- CMP + H2O → Cytidine + phosphate in the cytoplasm. 5-Nucleotidase (CMP) (EC 3.1.3.5, 3.1.3.91), encoded by ERR171281.contigs.RAST.CDS.5427.
- Cytidine + H2O + H+ → Ammonium + Uridine in the cytoplasm. Cytidine Deaminase (EC 3.5.4.5), encoded by ERR171281.contigs.RAST.CDS.2449 or ERR171281.contigs.RAST.CDS.3530.
- phosphate + Uridine ⇌ alpha-D-Ribose 1-phosphate + uracil in the cytoplasm. Pyrimidine-Nucleoside Phosphorylase (Uracil) (EC 2.4.2.2, 2.4.2.3), encoded by ERR171281.contigs.RAST.CDS.854 or ERR171281.contigs.RAST.CDS.2444 or ERR171281.contigs.RAST.CDS.3069.
- cytosine + alpha-D-Ribose 1-phosphate ⇌ Cytidine + phosphate in the cytoplasm. pyrimidine nucleoside phosphorylase cytosine (EC 2.4.2.2), encoded by ERR171281.contigs.RAST.CDS.854 or ERR171281.contigs.RAST.CDS.2444.
- dTMP + H2O → phosphate + Thymidine in the cytoplasm. 5-Nucleotidase (dTMP) (EC 3.1.3.35, 3.1.3.5, 3.1.3.89), encoded by ERR171281.contigs.RAST.CDS.5427.
- H2O + P1,P4-Bis(5-uridyl) tetraphosphate; UppppU ⇌ 2 H+ + UMP + UTP in the cytoplasm. P1,P4-Bis(5-nucleosyl)-tetraphosphate nucleotidohydrolase (EC 3.6.1.17), encoded by ERR171281.contigs.RAST.CDS.2935 or ERR171281.contigs.RAST.CDS.2963.
- H2O + UMP → phosphate + Uridine in the cytoplasm. 5-Nucleotidase (UMP) (EC 3.1.3.5), encoded by ERR171281.contigs.RAST.CDS.5427.

Genes: ERR171281.contigs.RAST.CDS.2449, ERR171281.contigs.RAST.CDS.3530, ERR171281.contigs.RAST.CDS.3510, ERR171281.contigs.RAST.CDS.3777, ERR171281.contigs.RAST.CDS.445, ERR171281.contigs.RAST.CDS.966, ERR171281.contigs.RAST.CDS.911, ERR171281.contigs.RAST.CDS.4089, ERR171281.contigs.RAST.CDS.5018, ERR171281.contigs.RAST.CDS.5427, ERR171281.contigs.RAST.CDS.854, ERR171281.contigs.RAST.CDS.2444, ERR171281.contigs.RAST.CDS.3069, ERR171281.contigs.RAST.CDS.2935, ERR171281.contigs.RAST.CDS.2963

Subsystem: Pyrimidine catabolism